KBase model GCF_000259275.1: Lysine biosynthesis
Organism: Helicobacter cetorum MIT 99-5656
9 reactions and 5 genes.
The model file names no subsystems; reactions are grouped by the subsystem or pathway that their identifiers have in BiGG, VMH, KEGG or MetaCyc, so a group may be only a fragment of its pathway.

reaction | equation | compartment | EC | gene rule | PMID
rxn03012_c0: rxn03012 | L-2-Amino-6-oxopimelate => H2O + H+ + tetrahydrodipicolinate | cytosol | 3.5.99.- | - | -
rxn03031_c0: Succinyl-CoA:2,3,4,5-tetrahydropyridine-2,6-dicarboxylate N-succinyltransferase | H2O + Succinyl-CoA + tetrahydrodipicolinate <=> CoA + N-Succinyl-L-2-amino-6-oxopimelate | cytosol | 2.3.1.117 | HCD_RS05730 | -
rxn03087_c0: N-Succinyl-L-2,6-diaminoheptanedioate:2-oxoglutarate amino-transferase | L-Glutamate + N-Succinyl-L-2-amino-6-oxopimelate => 2-Oxoglutarate + N-Succinyl-L-2,6-diaminopimelate | cytosol | 2.6.1.17 | - | -
rxn01973_c0: N-Succinyl-LL-2,6-diaminoheptanedioate amidohydrolase | H2O + N-Succinyl-L-2,6-diaminopimelate <=> Succinate + LL-2,6-Diaminopimelate | cytosol | 3.5.1.18 | HCD_RS08035 | -
rxn01974_c0: LL-2,6-Diaminoheptanedioate 2-epimerase | LL-2,6-Diaminopimelate <=> meso-2,6-Diaminopimelate | cytosol | 5.1.1.7 | HCD_RS01425 | -
rxn02011_c0: UDP-N-acetylmuramoyl-L-alanyl-D-glutamate:(L)-meso-2,6-diaminoheptanedioate gamma-ligase (ADP-forming) | ATP + meso-2,6-Diaminopimelate + UDP-N-acetylmuramoyl-L-alanyl-D-glutamate => ADP + Phosphate + H+ + UDP-N-acetylmuramoyl-L-alanyl-D-gamma-glutamyl-meso-2-6-diaminopimelate | cytosol | 6.3.2.13 | HCD_RS04470 | -
rxn03164_c0: UDP-N-acetylmuramoyl-L-alanyl-D-glutamyl-meso-2,6-diaminoheptanedioate:D-alanyl-D-alanine ligase(ADP-forming) | ATP + Ala-Ala + UDP-N-acetylmuramoyl-L-alanyl-D-gamma-glutamyl-meso-2-6-diaminopimelate => ADP + Phosphate + H+ + UDP-N-acetylmuramoyl-L-alanyl-D-glutamyl-6-carboxy-L-lysyl-D-alanyl- D-alanine | cytosol | 6.3.2.10, 6.3.2.15 | - | -
rxn00313_c0: meso-2,6-diaminoheptanedioate carboxy-lyase (L-lysine-forming) | H+ + meso-2,6-Diaminopimelate => CO2 + L-Lysine | cytosol | 4.1.1.20 | HCD_RS07095 | -
rxn02929_c0: 2,3,4,5-Tetrahydrodipicolinate:NADP+ oxidoreductase | NADPH + H+ + Dihydrodipicolinate => NADP + tetrahydrodipicolinate | cytosol | 1.3.1.26 | - | -